Transport, Inner Membrane in an organism or community that the file does not name (part 2 of 2)
Subsystem of SRR9220471.asm1 (Gibbons-Lab/2021_microbiome_course_data), a genome-scale metabolic model of an organism or community that the file does not name. It holds 201 reactions and 96 genes.
The model file names no subsystems; reactions are grouped by the subsystem or pathway that their identifiers have in BiGG, VMH, KEGG or MetaCyc, so a group may be only a fragment of its pathway.

reaction | equation | compartment | EC | gene rule | PMID
NO3abcpp: Nitrate transport via ABC system (periplasm) | ATP [cytosol] + H2O [cytosol] + Nitrate [periplasm] -> ADP [cytosol] + H+ [cytosol] + Nitrate [cytosol] + Phosphate [cytosol] | several | 3.6.3.26 | k141_21_309 or k141_21_33 or (k141_19_249 and k141_21_309) | -
ORNabcpp: Ornithine transport via ABC system (periplasm) | ATP [cytosol] + H2O [cytosol] + Ornithine [periplasm] -> ADP [cytosol] + H+ [cytosol] + Ornithine [cytosol] + Phosphate [cytosol] | several | 3.6.3.21 | k141_20_4 or (k141_19_524 and k141_19_525) or (k141_19_525 and k141_21_438) or (k141_20_4 and k141_21_438) or (k141_17_15 and k141_21_442 and k141_21_535) or (k141_19_523 and k141_19_525 and k141_21_438) | -
PA120abcpp: Phosphatidate transport via ABC system (n-C12:0, periplasm) | ATP [cytosol] + H2O [cytosol] + 1,2-didodecanoyl-sn-glycerol 3-phosphate [cytosol] -> ADP [cytosol] + H+ [cytosol] + 1,2-didodecanoyl-sn-glycerol 3-phosphate [periplasm] + Phosphate [cytosol] | several | - | k141_7_13 or k141_7_14 | -
PA140abcpp: Phosphatidate transport via ABC system (n-C14:0, periplasm) | ATP [cytosol] + H2O [cytosol] + 1,2-ditetradecanoyl-sn-glycerol 3-phosphate [cytosol] -> ADP [cytosol] + H+ [cytosol] + 1,2-ditetradecanoyl-sn-glycerol 3-phosphate [periplasm] + Phosphate [cytosol] | several | - | k141_7_13 or k141_7_14 | -
PA141abcpp: Phosphatidate transport via ABC system (n-C14:1, periplasm) | ATP [cytosol] + H2O [cytosol] + 1,2-ditetradec-7-enoyl-sn-glycerol 3-phosphate [cytosol] -> ADP [cytosol] + H+ [cytosol] + 1,2-ditetradec-7-enoyl-sn-glycerol 3-phosphate [periplasm] + Phosphate [cytosol] | several | - | k141_7_13 or k141_7_14 | -
PA160abcpp: Phosphatidate transport via ABC system (n-C16:0, periplasm) | ATP [cytosol] + H2O [cytosol] + 1,2-dihexadecanoyl-sn-glycerol 3-phosphate [cytosol] -> ADP [cytosol] + H+ [cytosol] + 1,2-dihexadecanoyl-sn-glycerol 3-phosphate [periplasm] + Phosphate [cytosol] | several | - | k141_7_13 or k141_7_14 | -
PA161abcpp: Phosphatidate transport via ABC system (n-C16:1, periplasm) | ATP [cytosol] + H2O [cytosol] + 1,2-dihexadec-9-enoyl-sn-glycerol 3-phosphate [cytosol] -> ADP [cytosol] + H+ [cytosol] + 1,2-dihexadec-9-enoyl-sn-glycerol 3-phosphate [periplasm] + Phosphate [cytosol] | several | - | k141_7_13 or k141_7_14 | -
PA180abcpp: Phosphatidate transport via ABC system (n-C18:0, periplasm) | ATP [cytosol] + H2O [cytosol] + 1,2-dioctadecanoyl-sn-glycerol 3-phosphate [cytosol] -> ADP [cytosol] + H+ [cytosol] + 1,2-dioctadecanoyl-sn-glycerol 3-phosphate [periplasm] + Phosphate [cytosol] | several | - | k141_7_13 or k141_7_14 | -
PA181abcpp: Phosphatidate transport via ABC system (n-C18:1, periplasm) | ATP [cytosol] + H2O [cytosol] + 1,2-dioctadec-11-enoyl-sn-glycerol 3-phosphate [cytosol] -> ADP [cytosol] + H+ [cytosol] + 1,2-dioctadec-11-enoyl-sn-glycerol 3-phosphate [periplasm] + Phosphate [cytosol] | several | - | k141_7_13 or k141_7_14 | -
PE120abcpp: Phosphatidylethanolamine transport via ABC system (n-C12:0, periplasm) | ATP [cytosol] + H2O [cytosol] + Phosphatidylethanolamine (didodecanoyl, n-C12:0) [cytosol] -> ADP [cytosol] + H+ [cytosol] + Phosphatidylethanolamine (didodecanoyl, n-C12:0) [periplasm] + Phosphate [cytosol] | several | - | k141_7_13 or k141_7_14 | -
PE140abcpp: Phosphatidylethanolamine transport via ABC system (n-C14:0, periplasm) | ATP [cytosol] + H2O [cytosol] + Phosphatidylethanolamine (ditetradecanoyl, n-C14:0) [cytosol] -> ADP [cytosol] + H+ [cytosol] + Phosphatidylethanolamine (ditetradecanoyl, n-C14:0) [periplasm] + Phosphate [cytosol] | several | - | k141_7_13 or k141_7_14 | -
PE141abcpp: Phosphatidylethanolamine transport via ABC system (n-C14:1, periplasm) | ATP [cytosol] + H2O [cytosol] + Phosphatidylethanolamine (ditetradec-7-enoyl, n-C14:1) [cytosol] -> ADP [cytosol] + H+ [cytosol] + Phosphatidylethanolamine (ditetradec-7-enoyl, n-C14:1) [periplasm] + Phosphate [cytosol] | several | - | k141_7_13 or k141_7_14 | -
PE160abcpp: Phosphatidylethanolamine transport via ABC system (n-C16:0, periplasm) | ATP [cytosol] + H2O [cytosol] + Phosphatidylethanolamine (dihexadecanoyl, n-C16:0) [cytosol] -> ADP [cytosol] + H+ [cytosol] + Phosphatidylethanolamine (dihexadecanoyl, n-C16:0) [periplasm] + Phosphate [cytosol] | several | - | k141_7_13 or k141_7_14 | -
PE161abcpp: Phosphatidylethanolamine transport via ABC system (n-C16:1, periplasm) | ATP [cytosol] + H2O [cytosol] + Phosphatidylethanolamine (dihexadec-9enoyl, n-C16:1) [cytosol] -> ADP [cytosol] + H+ [cytosol] + Phosphatidylethanolamine (dihexadec-9enoyl, n-C16:1) [periplasm] + Phosphate [cytosol] | several | - | k141_7_13 or k141_7_14 | -
PE180abcpp: Phosphatidylethanolamine transport via ABC system (n-C18:0, periplasm) | ATP [cytosol] + H2O [cytosol] + Phosphatidylethanolamine (dioctadecanoyl, n-C18:0) [cytosol] -> ADP [cytosol] + H+ [cytosol] + Phosphatidylethanolamine (dioctadecanoyl, n-C18:0) [periplasm] + Phosphate [cytosol] | several | - | k141_7_13 or k141_7_14 | -
PE181abcpp: Phosphatidylethanolamine transport via ABC system (n-C18:1, periplasm) | ATP [cytosol] + H2O [cytosol] + Phosphatidylethanolamine (dioctadec-11-enoyl, n-C18:1) [cytosol] -> ADP [cytosol] + H+ [cytosol] + Phosphatidylethanolamine (dioctadec-11-enoyl, n-C18:1) [periplasm] + Phosphate [cytosol] | several | - | k141_7_13 or k141_7_14 | -
PG120abcpp: Phosphatidylglycerol transport via ABC system (n-C12:0, periplasm) | ATP [cytosol] + H2O [cytosol] + Phosphatidylglycerol (didodecanoyl, n-C12:0) [cytosol] -> ADP [cytosol] + H+ [cytosol] + Phosphatidylglycerol (didodecanoyl, n-C12:0) [periplasm] + Phosphate [cytosol] | several | - | k141_7_13 or k141_7_14 | -
PG140abcpp: Phosphatidylglycerol transport via ABC system (n-C14:0, periplasm) | ATP [cytosol] + H2O [cytosol] + Phosphatidylglycerol (ditetradecanoyl, n-C14:0) [cytosol] -> ADP [cytosol] + H+ [cytosol] + Phosphatidylglycerol (ditetradecanoyl, n-C14:0) [periplasm] + Phosphate [cytosol] | several | - | k141_7_13 or k141_7_14 | -
PG141abcpp: Phosphatidylglycerol transport via ABC system (n-C14:1, periplasm) | ATP [cytosol] + H2O [cytosol] + Phosphatidylglycerol (ditetradec-7-enoyl, n-C14:1) [cytosol] -> ADP [cytosol] + H+ [cytosol] + Phosphatidylglycerol (ditetradec-7-enoyl, n-C14:1) [periplasm] + Phosphate [cytosol] | several | - | k141_7_13 or k141_7_14 | -
PG160abcpp: Phosphatidylglycerol transport via ABC system (n-C16:0, periplasm) | ATP [cytosol] + H2O [cytosol] + Phosphatidylglycerol (dihexadecanoyl, n-C16:0) [cytosol] -> ADP [cytosol] + H+ [cytosol] + Phosphatidylglycerol (dihexadecanoyl, n-C16:0) [periplasm] + Phosphate [cytosol] | several | - | k141_7_13 or k141_7_14 | -
PG161abcpp: Phosphatidylglycerol transport via ABC system (n-C16:1, periplasm) | ATP [cytosol] + H2O [cytosol] + Phosphatidylglycerol (dihexadec-9-enoyl, n-C16:1) [cytosol] -> ADP [cytosol] + H+ [cytosol] + Phosphatidylglycerol (dihexadec-9-enoyl, n-C16:1) [periplasm] + Phosphate [cytosol] | several | - | k141_7_13 or k141_7_14 | -
PG180abcpp: Phosphatidylglycerol transport via ABC system (n-C18:0, periplasm) | ATP [cytosol] + H2O [cytosol] + Phosphatidylglycerol (dioctadecanoyl, n-C18:0) [cytosol] -> ADP [cytosol] + H+ [cytosol] + Phosphatidylglycerol (dioctadecanoyl, n-C18:0) [periplasm] + Phosphate [cytosol] | several | - | k141_7_13 or k141_7_14 | -
PG181abcpp: Phosphatidylglycerol transport via ABC system (n-C18:1, periplasm) | ATP [cytosol] + H2O [cytosol] + Phosphatidylglycerol (dioctadec-11-enoyl, n-C18:1) [cytosol] -> ADP [cytosol] + H+ [cytosol] + Phosphatidylglycerol (dioctadec-11-enoyl, n-C18:1) [periplasm] + Phosphate [cytosol] | several | - | k141_7_13 or k141_7_14 | -
PGP120abcpp: Phosphatidylglycerophosphate transport via ABC system (n-C12:0, periplasm) | ATP [cytosol] + H2O [cytosol] + Phosphatidylglycerophosphate (didodecanoyl, n-C12:0) [cytosol] -> ADP [cytosol] + H+ [cytosol] + Phosphatidylglycerophosphate (didodecanoyl, n-C12:0) [periplasm] + Phosphate [cytosol] | several | - | k141_7_13 or k141_7_14 | -
PGP140abcpp: Phosphatidylglycerophosphate transport via ABC system (n-C14:0, periplasm) | ATP [cytosol] + H2O [cytosol] + Phosphatidylglycerophosphate (ditetradecanoyl, n-C14:0) [cytosol] -> ADP [cytosol] + H+ [cytosol] + Phosphatidylglycerophosphate (ditetradecanoyl, n-C14:0) [periplasm] + Phosphate [cytosol] | several | - | k141_7_13 or k141_7_14 | -
PGP141abcpp: Phosphatidylglycerophosphate transport via ABC system (n-C14:1, periplasm) | ATP [cytosol] + H2O [cytosol] + Phosphatidylglycerophosphate (ditetradec-7-enoyl, n-C14:1) [cytosol] -> ADP [cytosol] + H+ [cytosol] + Phosphatidylglycerophosphate (ditetradec-7-enoyl, n-C14:1) [periplasm] + Phosphate [cytosol] | several | - | k141_7_13 or k141_7_14 | -
PGP160abcpp: Phosphatidylglycerophosphate transport via ABC system (n-C16:0, periplasm) | ATP [cytosol] + H2O [cytosol] + Phosphatidylglycerophosphate (dihexadecanoyl, n-C16:0) [cytosol] -> ADP [cytosol] + H+ [cytosol] + Phosphatidylglycerophosphate (dihexadecanoyl, n-C16:0) [periplasm] + Phosphate [cytosol] | several | - | k141_7_13 or k141_7_14 | -
PGP161abcpp: Phosphatidylglycerophosphate transport via ABC system (n-C16:1, periplasm) | ATP [cytosol] + H2O [cytosol] + Phosphatidylglycerophosphate (dihexadec-9-enoyl, n-C16:1) [cytosol] -> ADP [cytosol] + H+ [cytosol] + Phosphatidylglycerophosphate (dihexadec-9-enoyl, n-C16:1) [periplasm] + Phosphate [cytosol] | several | - | k141_7_13 or k141_7_14 | -
PGP180abcpp: Phosphatidylglycerophosphate transport via ABC system (n-C18:0, periplasm) | ATP [cytosol] + H2O [cytosol] + Phosphatidylglycerophosphate (dioctadecanoyl, n-C18:0) [cytosol] -> ADP [cytosol] + H+ [cytosol] + Phosphatidylglycerophosphate (dioctadecanoyl, n-C18:0) [periplasm] + Phosphate [cytosol] | several | - | k141_7_13 or k141_7_14 | -
PGP181abcpp: Phosphatidylglycerophosphate transport via ABC system (n-C18:1, periplasm) | ATP [cytosol] + H2O [cytosol] + Phosphatidylglycerophosphate (dioctadec-11-enoyl, n-C18:1) [cytosol] -> ADP [cytosol] + H+ [cytosol] + Phosphatidylglycerophosphate (dioctadec-11-enoyl, n-C18:1) [periplasm] + Phosphate [cytosol] | several | - | k141_7_13 or k141_7_14 | -
PPAt4pp: Na+/Propionate symporter (periplasm) | Sodium [periplasm] + Propionate (n-C3:0) [periplasm] -> Sodium [cytosol] + Propionate (n-C3:0) [cytosol] | several | - | k141_19_41 | -
PROabcpp: L-proline transport via ABC system (periplasm) | ATP [cytosol] + H2O [cytosol] + L-Proline [periplasm] -> ADP [cytosol] + H+ [cytosol] + Phosphate [cytosol] + L-Proline [cytosol] | several | - | k141_21_26 or k141_21_523 or k141_21_532 or (k141_21_26 and k141_22_34) or (k141_19_524 and k141_21_441 and k141_21_537) or (k141_19_500 and k141_19_501 and k141_19_502 and k141_19_503) | -
PROt2rpp: L-proline reversible transport via proton symport (periplasm) | H+ [periplasm] + L-Proline [periplasm] -> H+ [cytosol] + L-Proline [cytosol] | several | - | k141_19_96 or k141_21_448 | -
PROt4pp: Na+/Proline-L symporter (periplasm) | Sodium [periplasm] + L-Proline [periplasm] -> Sodium [cytosol] + L-Proline [cytosol] | several | - | k141_19_41 | -
PTRCabcpp: Putrescine transport via ABC system (periplasm) | ATP [cytosol] + H2O [cytosol] + Putrescine [periplasm] -> ADP [cytosol] + H+ [cytosol] + Phosphate [cytosol] + Putrescine [cytosol] | several | 3.6.3.31 | k141_15_151 or k141_17_23 or k141_19_224 or k141_19_518 or (k141_13_2 and k141_19_224) | -
PTRCt2pp: Putrescine transport in via proton symport | H+ [periplasm] + Putrescine [periplasm] -> H+ [cytosol] + Putrescine [cytosol] | several | - | k141_21_547 | -
QUIN2tpp: Quinate transport (periplasm) | Quinate [periplasm] <-> Quinate [cytosol] | several | - | - | -
QUINtpp: Quinateproton symport transport | H+ [periplasm] + Quinate [periplasm] -> H+ [cytosol] + Quinate [cytosol] | several | - | k141_19_89 | -
RHA100tpp: R 3 Hydroxy acid transport diffusion C100   periplasm | 3 hydroxydecanoic acid [periplasm] <-> 3 hydroxydecanoic acid [cytosol] | several | - | - | -
RHA101tpp: R 3 Hydroxy acid transport diffusion C101   periplasm | 3 Hydroxy 4Z decenic acid [periplasm] <-> 3 Hydroxy 4Z decenic acid [cytosol] | several | - | - | -
RHA140tpp: R 3 Hydroxy acid transport diffusion C140   periplasm | 3 Hydroxytetradecanoic acid [periplasm] <-> 3 Hydroxytetradecanoic acid [cytosol] | several | - | - | -
RHA80tpp: R 3 Hydroxy acid transport diffusion C80   periplasm | 3 hydroxyoctanoic acid [periplasm] <-> 3 hydroxyoctanoic acid [cytosol] | several | - | - | -
RIBabcpp: D-ribose transport via ABC system (periplasm) | ATP [cytosol] + H2O [cytosol] + D-Ribose [periplasm] -> ADP [cytosol] + H+ [cytosol] + Phosphate [cytosol] + D-Ribose [cytosol] | several | 3.6.3.17 | k141_21_428 or k141_21_429 or k141_21_430 or (k141_21_428 and k141_21_430) or (k141_21_428 and k141_21_429 and k141_21_431) or (k141_21_428 and k141_21_430 and k141_21_431) or (k141_21_429 and k141_21_430 and k141_21_431) or (k141_21_428 and k141_21_429 and k141_21_430 and k141_21_431) | -
SALCHS4abcpp: Salmochelin S4 transport via ABC system periplasm | ATP [cytosol] + H2O [cytosol] + Salmochelin-S4 [cytosol] -> ADP [cytosol] + H+ [cytosol] + Phosphate [cytosol] + Salmochelin-S4 [periplasm] | several | - | k141_7_14 | -
SERt4pp: L-serine via sodium symport (periplasm) | Sodium [periplasm] + L-Serine [periplasm] -> Sodium [cytosol] + L-Serine [cytosol] | several | - | k141_19_528 | -
SKMt2pp: Shikimate transport in via proton symport (periplasm) | H+ [periplasm] + Shikimate [periplasm] -> H+ [cytosol] + Shikimate [cytosol] | several | - | k141_19_89 | -
SO3abcpp: Sulfite transport via ABC system (periplasm) | ATP [cytosol] + H2O [cytosol] + Sulfite [periplasm] -> ADP [cytosol] + H+ [cytosol] + Phosphate [cytosol] + Sulfite [cytosol] | several | - | k141_21_338 or (k141_18_29 and k141_19_224) | -
SUCptspp: Sucrose transport via PEP:Pyr  (periplasm) | Phosphoenolpyruvate [cytosol] + Sucrose [periplasm] -> Pyruvate [cytosol] + Sucrose 6-phosphate [cytosol] | several | - | k141_19_201 | -
THRabcpp: L-threonine transport via ABC system (periplasm) | ATP [cytosol] + H2O [cytosol] + L-Threonine [periplasm] -> ADP [cytosol] + H+ [cytosol] + Phosphate [cytosol] + L-Threonine [cytosol] | several | - | k141_19_500 and k141_19_501 and k141_19_502 and k141_19_503 | -
THRt4pp: L-threonine  via sodium symport (periplasm) | Sodium [periplasm] + L-Threonine [periplasm] -> Sodium [cytosol] + L-Threonine [cytosol] | several | - | k141_19_528 | -
TNTtpp: Trinitrotoluene transport via diffusion  periplasm to cytosol  irreversible | 2 4 6 Trinitrotoluene [periplasm] -> 2 4 6 Trinitrotoluene [cytosol] | several | - | - | -
TREptspp: Trehalose transport via PEP:Pyr PTS (periplasm) | Phosphoenolpyruvate [cytosol] + Trehalose [periplasm] -> Pyruvate [cytosol] + Alpha,alpha'-Trehalose 6-phosphate [cytosol] | several | 2.7.1.69 | k141_19_201 or k141_19_405 | -
UHBZ1t_pp: UHBZ1t LPAREN pp RPAREN | 4-Hydroxybenzoate [periplasm] + H+ [periplasm] -> 4-Hydroxybenzoate [cytosol] + H+ [cytosol] | several | - | k141_15_99 | -
URATEtpp: Uric acid transporter | H+ [periplasm] + Urate [periplasm] -> H+ [cytosol] + Urate [cytosol] | several | - | k141_21_314 | -
URAt2pp: Uracil transport in via proton symport (periplasm) | H+ [periplasm] + Uracil [periplasm] -> H+ [cytosol] + Uracil [cytosol] | several | - | k141_21_314 or k141_21_389 | -
UREAtpp: Urea transport via facilitate diffusion (periplasm) | Urea [periplasm] <-> Urea [cytosol] | several | - | k141_23_13 | -
VALabcpp: L-valine transport via ABC system (periplasm) | ATP [cytosol] + H2O [cytosol] + L-Valine [periplasm] -> ADP [cytosol] + H+ [cytosol] + Phosphate [cytosol] + L-Valine [cytosol] | several | - | (k141_19_524 and k141_21_441 and k141_21_537) or (k141_19_500 and k141_19_501 and k141_19_502 and k141_19_503) | -
XANt2pp: Xanthine transport in via proton symport (periplasm) | H+ [periplasm] + Xanthine [periplasm] -> H+ [cytosol] + Xanthine [cytosol] | several | - | k141_21_314 or k141_21_389 | -
XYLabcpp: D-xylose transport via ABC system (periplasm) | ATP [cytosol] + H2O [cytosol] + D-Xylose [periplasm] -> ADP [cytosol] + H+ [cytosol] + Phosphate [cytosol] + D-Xylose [cytosol] | several | - | k141_21_429 or (k141_21_20 and k141_21_429) | -
XYLt2pp: D-xylose transport in via proton symport (periplasm) | H+ [periplasm] + D-Xylose [periplasm] -> H+ [cytosol] + D-Xylose [cytosol] | several | - | k141_15_99 | -
AI2abcpp: Autoinducer-2 ABC transporter | ATP [cytosol] + H2O [cytosol] + (2R,4S)-2-methyl-2,3,3,4-tetrahydroxytetrahydrofuran [periplasm] -> ADP [cytosol] + H+ [cytosol] + (2R,4S)-2-methyl-2,3,3,4-tetrahydroxytetrahydrofuran [cytosol] + Phosphate [cytosol] | several | - | k141_21_20 and k141_21_428 | -
AI2tpp: Quorum signal AI-2 exporter | (2R,4S)-2-methyl-2,3,3,4-tetrahydroxytetrahydrofuran [cytosol] -> (2R,4S)-2-methyl-2,3,3,4-tetrahydroxytetrahydrofuran [periplasm] | several | - | - | -
ARBabcpp: L-arabinose transport via ABC system (periplasm) | L-Arabinose [periplasm] + ATP [cytosol] + H2O [cytosol] -> ADP [cytosol] + L-Arabinose [cytosol] + H+ [cytosol] + Phosphate [cytosol] | several | 3.6.3.17 | k141_21_430 | -
ARBt3ipp: L-arabinose transport via proton antiport (periplasm) | L-Arabinose [cytosol] + H+ [periplasm] -> L-Arabinose [periplasm] + H+ [cytosol] | several | - | k141_15_152 or k141_21_427 | -
CD2t4pp: Cadmium (Cd+2) transport out via proton antiport (periplasm) | Cadmium [cytosol] + H+ [periplasm] + Potassium [periplasm] -> Cadmium [periplasm] + H+ [cytosol] + Potassium [cytosol] | several | - | k141_15_143 | -
NH4t4pp: Ammonium transport out via K+ antiport (periplasm) | Potassium [cytosol] + Ammonium [periplasm] -> Potassium [periplasm] + Ammonium [cytosol] | several | - | k141_19_133 | -
COBALTt4pp: Cobalt transport out via proton antiporter (periplasm) | Co2+ [cytosol] + H+ [periplasm] + Potassium [periplasm] -> Co2+ [periplasm] + H+ [cytosol] + Potassium [cytosol] | several | - | k141_15_143 | -
NI2t4pp: Nickel transport out via antiport (periplasm) | H+ [periplasm] + Potassium [periplasm] + Nickel [cytosol] -> H+ [cytosol] + Potassium [cytosol] + Nickel [periplasm] | several | - | k141_15_143 | -
ZN2t4pp: Zinc transport out via antiport (periplasm) | H+ [periplasm] + Potassium [periplasm] + Zinc [cytosol] -> H+ [cytosol] + Potassium [cytosol] + Zinc [periplasm] | several | - | k141_15_143 | -
CRNDabcpp: D-carnitine transport via ABC system (periplasm) | ATP [cytosol] + D-Carnitine [periplasm] + H2O [cytosol] -> ADP [cytosol] + D-Carnitine [cytosol] + H+ [cytosol] + Phosphate [cytosol] | several | - | k141_21_26 or k141_21_532 or (k141_21_26 and k141_22_34) | -
CRNt8pp: L-carnitine/D-carnitine antiporter (periplasm) | D-Carnitine [cytosol] + L-Carnitine [periplasm] -> D-Carnitine [periplasm] + L-Carnitine [cytosol] | several | - | - | -
CRNDt2rpp: D-carnitine outward transport (H+ antiport) | D-Carnitine [periplasm] + H+ [periplasm] -> D-Carnitine [cytosol] + H+ [cytosol] | several | - | k141_21_448 | -
CRO4abcpp: Chromate transport via ABC system (periplasm) | ATP [cytosol] + Chromate [periplasm] + H2O [cytosol] -> ADP [cytosol] + Chromate [cytosol] + H+ [cytosol] + Phosphate [cytosol] | several | - | k141_21_338 or (k141_18_29 and k141_19_224) | -
CRO4t3pp: Chromate transport out via proton antiport (cytoplasm to periplasm) | Chromate [cytosol] + H+ [periplasm] -> Chromate [periplasm] + H+ [cytosol] | several | - | - | -
CYSabc2pp: L-cysteine export via ABC system (cytoplasm to periplasm) | ATP [cytosol] + L-Cysteine [cytosol] + H2O [cytosol] -> ADP [cytosol] + L-Cysteine [periplasm] + H+ [cytosol] + Phosphate [cytosol] | several | 3.6.3.21 | k141_23_76 or (k141_15_8 and k141_23_76) | -
CYSabcpp: L-cysteine uptake via ABC system (periplasm) | ATP [cytosol] + L-Cysteine [periplasm] + H2O [cytosol] -> ADP [cytosol] + L-Cysteine [cytosol] + H+ [cytosol] + Phosphate [cytosol] | several | 3.6.3.21 | (k141_20_4 and k141_21_443) or (k141_20_4 and k141_21_538) | -
DARBabcpp: D-arabinose transport via ABC system (periplasm) | D Arabinose [periplasm] + ATP [cytosol] + H2O [cytosol] -> ADP [cytosol] + D Arabinose [cytosol] + H+ [cytosol] + Phosphate [cytosol] | several | - | k141_21_430 | -
DARBt3ipp: D-arabinose transport via proton antiport (periplasm) | D Arabinose [cytosol] + H+ [periplasm] -> D Arabinose [periplasm] + H+ [cytosol] | several | - | - | -
GLYBabcpp: Glycine betaine transport via ABC system (periplasm) | ATP [cytosol] + Glycine betaine [periplasm] + H2O [cytosol] -> ADP [cytosol] + Glycine betaine [cytosol] + H+ [cytosol] + Phosphate [cytosol] | several | - | k141_19_518 or k141_21_532 | -
GLYBt3pp: Glycine betaine transport via proton antiport (periplasm) | Glycine betaine [cytosol] + H+ [periplasm] -> Glycine betaine [periplasm] + H+ [cytosol] | several | - | - | -
GLYBt2pp: Glycine betaine transport via proton symport (periplasm) | Glycine betaine [periplasm] + H+ [periplasm] -> Glycine betaine [cytosol] + H+ [cytosol] | several | - | k141_21_448 | -
GLYt2pp: Glycine transport in via proton symport (periplasm) | Glycine [periplasm] + H+ [periplasm] -> Glycine [cytosol] + H+ [cytosol] | several | - | k141_19_104 | -
GLYtpp: Glycine transport via facillitated diffusion | Glycine [cytosol] <-> Glycine [periplasm] | several | - | k141_23_13 | -
GTHRDabc2pp: Glutathione export via ABC system (cytoplasm to periplasm) | ATP [cytosol] + Reduced glutathione [cytosol] + H2O [cytosol] -> ADP [cytosol] + Reduced glutathione [periplasm] + H+ [cytosol] + Phosphate [cytosol] | several | - | k141_23_76 or k141_7_13 or (k141_15_8 and k141_23_76) | -
GTHRDabcpp: Reduced glutathione via ABC system (periplasm) | ATP [cytosol] + Reduced glutathione [periplasm] + H2O [cytosol] -> ADP [cytosol] + Reduced glutathione [cytosol] + H+ [cytosol] + Phosphate [cytosol] | several | - | k141_15_118 and k141_15_88 and k141_15_89 | -
ILEabcpp: L-isoleucine transport via ABC system (periplasm) | ATP [cytosol] + H2O [cytosol] + L-Isoleucine [periplasm] -> ADP [cytosol] + H+ [cytosol] + L-Isoleucine [cytosol] + Phosphate [cytosol] | several | - | (k141_19_524 and k141_21_441 and k141_21_537) or (k141_19_500 and k141_19_501 and k141_19_502 and k141_19_503) | -
ILEt3pp: L-isoleucine transport out via proton antiport (periplasm) | H+ [periplasm] + L-Isoleucine [cytosol] -> H+ [cytosol] + L-Isoleucine [periplasm] | several | - | - | -
LCTSt3ipp: Lactose transport via proton aniport (periplasm) | H+ [periplasm] + Lactose [cytosol] -> H+ [cytosol] + Lactose [periplasm] | several | - | k141_15_152 or k141_21_427 | -
LCTStpp: Lactose transport via proton symport (periplasm) | H+ [periplasm] + Lactose [periplasm] -> H+ [cytosol] + Lactose [cytosol] | several | - | k141_15_188 | -
MELIBt2pp: Melibiose transport in via symport (periplasm) | H+ [periplasm] + Melibiose [periplasm] -> H+ [cytosol] + Melibiose [cytosol] | several | - | k141_15_226 | -
MELIBt3ipp: Melibiose transport in via antiport (periplasm) | H+ [periplasm] + Melibiose [cytosol] -> H+ [cytosol] + Melibiose [periplasm] | several | - | k141_15_152 or k141_21_427 | -
PHEt2rpp: L-phenylalanine reversible transport via proton symport (periplasm) | H+ [periplasm] + L-Phenylalanine [periplasm] -> H+ [cytosol] + L-Phenylalanine [cytosol] | several | - | k141_19_72 or k141_19_96 | -
PHEtipp: L-phenylalanine transport out (periplasm) | L-Phenylalanine [cytosol] -> L-Phenylalanine [periplasm] | several | - | k141_19_72 | -
SPMDabcpp: Spermidine transport via ABC system (periplasm) | ATP [cytosol] + H2O [cytosol] + Spermidine [periplasm] -> ADP [cytosol] + H+ [cytosol] + Phosphate [cytosol] + Spermidine [cytosol] | several | 3.6.3.31 | k141_17_23 or k141_19_224 or (k141_13_2 and k141_19_224) | -
SPMDt3pp: Spermidine transport out via proton antiport (periplasm) | H+ [periplasm] + Spermidine [cytosol] -> H+ [cytosol] + Spermidine [periplasm] | several | - | - | -
TRPt2rpp: L-tryptophan reversible transport via proton symport (periplasm) | H+ [periplasm] + L-Tryptophan [periplasm] -> H+ [cytosol] + L-Tryptophan [cytosol] | several | - | k141_19_72 or k141_19_96 | -
TRPtipp: L-tryptophan transport out (periplasm) | L-Tryptophan [cytosol] -> L-Tryptophan [periplasm] | several | - | k141_19_72 | -
TYRt2rpp: L-tyrosine reversible transport via proton symport (periplasm) | H+ [periplasm] + L-Tyrosine [periplasm] -> H+ [cytosol] + L-Tyrosine [cytosol] | several | - | k141_19_72 or k141_19_96 | -
TYRtipp: L-tyrosine transport out (periplasm) | L-Tyrosine [cytosol] -> L-Tyrosine [periplasm] | several | - | k141_19_72 | -